One subsystem of ecModel (SysBioChalmers/EnzymeConstrained_humanModels), a genome-scale metabolic model of Homo sapiens: 1050 reactions and 124 genes (part 1 of 5).

1. HMR_1287, EC 1.14.13.34
   H+ + leukotriene E4 + NADPH + O2 -> 20-hydroxy-LTE4 + H2O + NADP+  (peroxisome)

2. (No1)
   20-hydroxy-LTE4 [peroxisome] + NAD+ [peroxisome] + 1.5288e-07 prot_P11766 [extracellular] -> 20-oxo-LTE4 [peroxisome] + H+ [peroxisome] + NADH [peroxisome]
   Genes: ADH5

3. (arm)
   20-oxo-LTE4 + H2O + NAD+ -> pmet_HMR_1289  (peroxisome)
   Genes: ALDH3A2 or ALDH2 or ALDH1B1 or ALDH9A1 or ALDH7A1

4. (No1)
   7.9365e-05 prot_P51648 [extracellular] + pmet_HMR_1289 [peroxisome] -> 20-COOH-LTE4 [peroxisome] + 2 H+ [peroxisome] + NADH [peroxisome]
   Genes: ALDH3A2

5. (reversible) (arm)
   20-COOH-LTE4 + ATP + CoA -> pmet_HMR_1290_REV  (peroxisome)
   Genes: ACSL4 or ACSL3 or SLC27A2 or ACSL1 or ACSL5

6. (reversible) (No1)
   0.0095785 prot_O60488 [extracellular] + pmet_HMR_1290_REV [peroxisome] -> 20-COOH-LTE4-CoA [peroxisome] + AMP [peroxisome] + PPi [peroxisome]
   Genes: ACSL4

7. (arm)
   20-COOH-LTE4-CoA + AMP + PPi -> pmet_HMR_1290  (peroxisome)
   Genes: ACSL4 or ACSL3 or SLC27A2 or ACSL1 or ACSL5

8. (No1)
   0.00023148 prot_O60488 [extracellular] + pmet_HMR_1290 [peroxisome] -> 20-COOH-LTE4 [peroxisome] + ATP [peroxisome] + CoA [peroxisome]
   Genes: ACSL4

9. (No2)
   0.00023148 prot_O95573 [extracellular] + pmet_HMR_1290 [peroxisome] -> 20-COOH-LTE4 [peroxisome] + ATP [peroxisome] + CoA [peroxisome]
   Genes: ACSL3

10. (No3)
   0.00023148 prot_O14975 [extracellular] + pmet_HMR_1290 [peroxisome] -> 20-COOH-LTE4 [peroxisome] + ATP [peroxisome] + CoA [peroxisome]
   Genes: SLC27A2

11. (No4)
   0.00023148 prot_P33121 [extracellular] + pmet_HMR_1290 [peroxisome] -> 20-COOH-LTE4 [peroxisome] + ATP [peroxisome] + CoA [peroxisome]
   Genes: ACSL1

12. (No5)
   0.00023148 prot_Q9ULC5 [extracellular] + pmet_HMR_1290 [peroxisome] -> 20-COOH-LTE4 [peroxisome] + ATP [peroxisome] + CoA [peroxisome]
   Genes: ACSL5

13. (arm)
   20-COOH-LTE4-CoA + O2 -> pmet_HMR_1291  (peroxisome)
   Genes: ACOX3 or ACOX1

14. (No1)
   12.8601 prot_O15254 [extracellular] + pmet_HMR_1291 [peroxisome] -> (18E)-20-oxo-20-CoA-LTE4 [peroxisome] + H2O2 [peroxisome]
   Genes: ACOX3

15. (No1)
   (18E)-20-oxo-20-CoA-LTE4 [peroxisome] + H2O [peroxisome] + 1.5288e-07 prot_P40939 [extracellular] + 1.5288e-07 prot_Q08426 [extracellular] + 1.5288e-07 prot_O75521 [extracellular] + 1.5288e-07 prot_P42126 [extracellular] -> 18(R)-hydroxy-20-oxo-20-CoA-LTE4 [peroxisome]
   Genes: HADHA and EHHADH and ECI1 and ECI2

16. (No1)
   18(R)-hydroxy-20-oxo-20-CoA-LTE4 [peroxisome] + NAD+ [peroxisome] + 1.5288e-07 prot_Q08426 [extracellular] + 1.5288e-07 prot_P09110 [extracellular] + 1.5288e-07 prot_P51659 [extracellular] -> 20-COOH-18-oxo-LTE4-CoA [peroxisome] + H+ [peroxisome] + NADH [peroxisome]
   Genes: ACAA1 and EHHADH and HSD17B4

17. (No1)
   20-COOH-18-oxo-LTE4-CoA [peroxisome] + CoA [peroxisome] + 1.8769e-05 prot_P09110 [extracellular] + 1.8769e-05 prot_Q9ULV0 [extracellular] -> acetyl-CoA [peroxisome] + omega-COOH-dinor-LTE4-CoA [peroxisome]
   Genes: ACAA1 and MYO5B

18. (arm)
   O2 + omega-COOH-dinor-LTE4-CoA -> pmet_HMR_1296  (peroxisome)
   Genes: ACOX3 or ACOX1

19. (No1)
   12.8601 prot_O15254 [extracellular] + pmet_HMR_1296 [peroxisome] -> 18-COOH-(16E)-dinor-LTE5-CoA [peroxisome] + 7 H+ [peroxisome]
   Genes: ACOX3

20. (reversible) (arm)
   18-COOH-(16E)-dinor-LTE5-CoA + H+ + NADPH -> pmet_HMR_1297_REV  (peroxisome)
   Genes: DECR1 or DECR2

21. (reversible) (No1)
   2.924e-05 prot_Q16698 [extracellular] + pmet_HMR_1297_REV [peroxisome] -> 18-COOH-(15E)-dinor-LTE4-CoA [peroxisome] + NADP+ [peroxisome]
   Genes: DECR1

22. (arm)
   18-COOH-(15E)-dinor-LTE4-CoA + NADP+ -> pmet_HMR_1297  (peroxisome)
   Genes: DECR1 or DECR2

23. (No1)
   6.4094e-05 prot_Q16698 [extracellular] + pmet_HMR_1297 [peroxisome] -> 18-COOH-(16E)-dinor-LTE5-CoA [peroxisome] + H+ [peroxisome] + NADPH [peroxisome]
   Genes: DECR1

24. (No2)
   6.4094e-05 prot_Q9NUI1 [extracellular] + pmet_HMR_1297 [peroxisome] -> 18-COOH-(16E)-dinor-LTE5-CoA [peroxisome] + H+ [peroxisome] + NADPH [peroxisome]
   Genes: DECR2

25. (reversible) (No1)
   18-COOH-(15E)-dinor-LTE4-CoA [peroxisome] + 1.5288e-07 prot_P40939 [extracellular] + 1.5288e-07 prot_Q08426 [extracellular] + 1.5288e-07 prot_O75521 [extracellular] + 1.5288e-07 prot_P42126 [extracellular] -> 16e-18-oxo-18-CoA-dinor-LTE4 [peroxisome]
   Genes: HADHA and EHHADH and ECI1 and ECI2

26. (No1)
   16e-18-oxo-18-CoA-dinor-LTE4 [peroxisome] + 1.5288e-07 prot_P40939 [extracellular] + 1.5288e-07 prot_Q08426 [extracellular] + 1.5288e-07 prot_O75521 [extracellular] + 1.5288e-07 prot_P42126 [extracellular] -> 18-COOH-(15E)-dinor-LTE4-CoA [peroxisome]
   Genes: HADHA and EHHADH and ECI1 and ECI2

27. (No1)
   16e-18-oxo-18-CoA-dinor-LTE4 [peroxisome] + H2O [peroxisome] + 1.5288e-07 prot_P40939 [extracellular] + 1.5288e-07 prot_Q08426 [extracellular] + 1.5288e-07 prot_O75521 [extracellular] + 1.5288e-07 prot_P42126 [extracellular] -> 16(S)-hydroxy-18-oxo-18-CoA-LTE4 [peroxisome]
   Genes: HADHA and EHHADH and ECI1 and ECI2

28. (No1)
   16(S)-hydroxy-18-oxo-18-CoA-LTE4 [peroxisome] + NAD+ [peroxisome] + 1.5288e-07 prot_Q08426 [extracellular] + 1.5288e-07 prot_P09110 [extracellular] + 1.5288e-07 prot_P51659 [extracellular] -> 16,18-oxo-18-CoA-dinor-LTE4 [peroxisome] + H+ [peroxisome] + NADH [peroxisome]
   Genes: ACAA1 and EHHADH and HSD17B4

29. (No1)
   16e-18-oxo-18-CoA-dinor-LTE4 [peroxisome] + CoA [peroxisome] + 1.8769e-05 prot_P09110 [extracellular] + 1.8769e-05 prot_Q9ULV0 [extracellular] -> acetyl-CoA [peroxisome] + 5 H+ [peroxisome] + omega-COOH-tetranor-LTE3-CoA [peroxisome]
   Genes: ACAA1 and MYO5B

30. (arm)
   5 H+ + O2 + omega-COOH-tetranor-LTE3-CoA -> pmet_HMR_1303  (peroxisome)
   Genes: ACOX3 or ACOX1

31. (No1)
   12.8601 prot_O15254 [extracellular] + pmet_HMR_1303 [peroxisome] -> (13E)-tetranor-16-oxo-16-CoA-LTE4 [peroxisome] + H2O2 [peroxisome]
   Genes: ACOX3

32. (arm)
   (13E)-tetranor-16-oxo-16-CoA-LTE4 + H2O -> pmet_HMR_1304  (peroxisome)
   Genes: ACOT7 or ACOT2 or ACOT4 or ACOT1

33. (No1)
   8.4175e-07 prot_O00154 [extracellular] + pmet_HMR_1304 [peroxisome] -> (13E)-tetranor-16-carboxy-LTE4 [peroxisome] + CoA [peroxisome] + H+ [peroxisome]
   Genes: ACOT7

34. (No2)
   8.4175e-07 prot_P49753 [extracellular] + pmet_HMR_1304 [peroxisome] -> (13E)-tetranor-16-carboxy-LTE4 [peroxisome] + CoA [peroxisome] + H+ [peroxisome]
   Genes: ACOT2

35. (No3)
   8.4175e-07 prot_Q8N9L9 [extracellular] + pmet_HMR_1304 [peroxisome] -> (13E)-tetranor-16-carboxy-LTE4 [peroxisome] + CoA [peroxisome] + H+ [peroxisome]
   Genes: ACOT4

36. (No4)
   8.4175e-07 prot_Q86TX2 [extracellular] + pmet_HMR_1304 [peroxisome] -> (13E)-tetranor-16-carboxy-LTE4 [peroxisome] + CoA [peroxisome] + H+ [peroxisome]
   Genes: ACOT1

37. (No2)
   12.8601 prot_Q15067 [extracellular] + pmet_HMR_1303 [peroxisome] -> (13E)-tetranor-16-oxo-16-CoA-LTE4 [peroxisome] + H2O2 [peroxisome]
   Genes: ACOX1

38. (reversible) (No2)
   2.924e-05 prot_Q9NUI1 [extracellular] + pmet_HMR_1297_REV [peroxisome] -> 18-COOH-(15E)-dinor-LTE4-CoA [peroxisome] + NADP+ [peroxisome]
   Genes: DECR2

39. (No2)
   12.8601 prot_Q15067 [extracellular] + pmet_HMR_1296 [peroxisome] -> 18-COOH-(16E)-dinor-LTE5-CoA [peroxisome] + 7 H+ [peroxisome]
   Genes: ACOX1

40. (reversible) (arm)
   H2O + omega-COOH-dinor-LTE4-CoA -> pmet_HMR_1295_REV  (peroxisome)
   Genes: ACOT7 or ACOT2 or ACOT4 or ACOT1

41. (reversible) (No1)
   8.4175e-07 prot_O00154 [extracellular] + pmet_HMR_1295_REV [peroxisome] -> 18-COOH-LTE4 [peroxisome] + CoA [peroxisome] + H+ [peroxisome]
   Genes: ACOT7

42. (arm)
   18-COOH-LTE4 + CoA + H+ -> pmet_HMR_1295  (peroxisome)
   Genes: ACOT7 or ACOT2 or ACOT4 or ACOT1

43. (No1)
   8.4175e-07 prot_O00154 [extracellular] + pmet_HMR_1295 [peroxisome] -> H2O [peroxisome] + omega-COOH-dinor-LTE4-CoA [peroxisome]
   Genes: ACOT7

44. (No2)
   8.4175e-07 prot_P49753 [extracellular] + pmet_HMR_1295 [peroxisome] -> H2O [peroxisome] + omega-COOH-dinor-LTE4-CoA [peroxisome]
   Genes: ACOT2

45. (No3)
   8.4175e-07 prot_Q8N9L9 [extracellular] + pmet_HMR_1295 [peroxisome] -> H2O [peroxisome] + omega-COOH-dinor-LTE4-CoA [peroxisome]
   Genes: ACOT4

46. (No4)
   8.4175e-07 prot_Q86TX2 [extracellular] + pmet_HMR_1295 [peroxisome] -> H2O [peroxisome] + omega-COOH-dinor-LTE4-CoA [peroxisome]
   Genes: ACOT1

47. (reversible) (No2)
   8.4175e-07 prot_P49753 [extracellular] + pmet_HMR_1295_REV [peroxisome] -> 18-COOH-LTE4 [peroxisome] + CoA [peroxisome] + H+ [peroxisome]
   Genes: ACOT2

48. (reversible) (No3)
   8.4175e-07 prot_Q8N9L9 [extracellular] + pmet_HMR_1295_REV [peroxisome] -> 18-COOH-LTE4 [peroxisome] + CoA [peroxisome] + H+ [peroxisome]
   Genes: ACOT4

49. (reversible) (No4)
   8.4175e-07 prot_Q86TX2 [extracellular] + pmet_HMR_1295_REV [peroxisome] -> 18-COOH-LTE4 [peroxisome] + CoA [peroxisome] + H+ [peroxisome]
   Genes: ACOT1

50. (No2)
   12.8601 prot_Q15067 [extracellular] + pmet_HMR_1291 [peroxisome] -> (18E)-20-oxo-20-CoA-LTE4 [peroxisome] + H2O2 [peroxisome]
   Genes: ACOX1

51. (reversible) (No2)
   0.0095785 prot_O95573 [extracellular] + pmet_HMR_1290_REV [peroxisome] -> 20-COOH-LTE4-CoA [peroxisome] + AMP [peroxisome] + PPi [peroxisome]
   Genes: ACSL3

52. (reversible) (No3)
   0.0095785 prot_O14975 [extracellular] + pmet_HMR_1290_REV [peroxisome] -> 20-COOH-LTE4-CoA [peroxisome] + AMP [peroxisome] + PPi [peroxisome]
   Genes: SLC27A2

53. (reversible) (No4)
   0.0095785 prot_P33121 [extracellular] + pmet_HMR_1290_REV [peroxisome] -> 20-COOH-LTE4-CoA [peroxisome] + AMP [peroxisome] + PPi [peroxisome]
   Genes: ACSL1

54. (reversible) (No5)
   0.0095785 prot_Q9ULC5 [extracellular] + pmet_HMR_1290_REV [peroxisome] -> 20-COOH-LTE4-CoA [peroxisome] + AMP [peroxisome] + PPi [peroxisome]
   Genes: ACSL5

55. (No2)
   7.9365e-05 prot_P05091 [extracellular] + pmet_HMR_1289 [peroxisome] -> 20-COOH-LTE4 [peroxisome] + 2 H+ [peroxisome] + NADH [peroxisome]
   Genes: ALDH2

56. (No3)
   7.9365e-05 prot_P30837 [extracellular] + pmet_HMR_1289 [peroxisome] -> 20-COOH-LTE4 [peroxisome] + 2 H+ [peroxisome] + NADH [peroxisome]
   Genes: ALDH1B1

57. (No4)
   7.9365e-05 prot_P49189 [extracellular] + pmet_HMR_1289 [peroxisome] -> 20-COOH-LTE4 [peroxisome] + 2 H+ [peroxisome] + NADH [peroxisome]
   Genes: ALDH9A1

58. (No5)
   7.9365e-05 prot_P49419 [extracellular] + pmet_HMR_1289 [peroxisome] -> 20-COOH-LTE4 [peroxisome] + 2 H+ [peroxisome] + NADH [peroxisome]
   Genes: ALDH7A1

59. (arm)
   H2O + leukotriene A4 -> pmet_HMR_1080  (cytosol)
   Genes: LTA4H or RNPEP

60. (No1)
   0.00013355 prot_P09960 [extracellular] + pmet_HMR_1080 [cytosol] -> leukotriene B4 [cytosol]
   Genes: LTA4H

61. (arm)
   leukotriene B4 + NAD+ -> pmet_HMR_1100  (cytosol)
   Genes: DHRS4 or CBR1 or CBR3

62. (No1)
   1.1292e-06 prot_Q9BTZ2 [extracellular] + pmet_HMR_1100 [cytosol] -> 12-keto-LTB4 [cytosol] + H+ [cytosol] + NADH [cytosol]
   Genes: DHRS4

63. (No1)
   12-keto-LTB4 [cytosol] + H+ [cytosol] + NADPH [cytosol] + O2 [cytosol] + 0.0006065 prot_Q9HBI6 [extracellular] -> 12-oxo-20-hydroxy-LTB4 [cytosol] + H2O [cytosol] + NADP+ [cytosol]
   Genes: CYP4F11

64. (No1)
   12-oxo-20-hydroxy-LTB4 [cytosol] + H+ [cytosol] + NADPH [cytosol] + O2 [cytosol] + 0.0006065 prot_Q9HBI6 [extracellular] -> 12-oxo-20-dihydroxy-LTB4 [cytosol] + H2O [cytosol] + NADP+ [cytosol]
   Genes: CYP4F11

65. (No1)
   12-oxo-20-dihydroxy-LTB4 [cytosol] + H+ [cytosol] + NADPH [cytosol] + O2 [cytosol] + 0.0006065 prot_Q9HBI6 [extracellular] -> 12-oxo-20-trihydroxy-LTB4 [cytosol] + H2O [cytosol] + NADP+ [cytosol]
   Genes: CYP4F11

66. (arm)
   12-keto-LTB4 + GSH -> pmet_HMR_1119  (cytosol)
   Genes: MGST1 or GSTO2 or GSTP1 or MGST2 or GSTT2 or GSTZ1 or GSTT2B or GSTM3 or MGST3 or PTGES or GSTO1 or GSTM4 or GSTA4 or GSTK1 or GSTM2

67. (No1)
   2.0276e-07 prot_P10620 [extracellular] + pmet_HMR_1119 [cytosol] -> 12-oxo-c-LTB3 [cytosol]
   Genes: MGST1

68. (reversible) (arm)
   12-oxo-c-LTB3 -> pmet_HMR_1119_REV  (cytosol)
   Genes: MGST1 or GSTO2 or GSTP1 or MGST2 or GSTT2 or GSTZ1 or GSTT2B or GSTM3 or MGST3 or PTGES or GSTO1 or GSTM4 or GSTA4 or GSTK1 or GSTM2

69. (reversible) (No1)
   2.8935e-08 prot_P10620 [extracellular] + pmet_HMR_1119_REV [cytosol] -> 12-keto-LTB4 [cytosol] + GSH [cytosol]
   Genes: MGST1

70. (arm)
   12-keto-LTB4 + H+ + NADH -> pmet_HMR_1228  (cytosol)
   Genes: PTGR1 or HSD17B12

71. (No1)
   3.7037e-06 prot_Q14914 [extracellular] + pmet_HMR_1228 [cytosol] -> 10,11-dihydro-12-oxo-LTB4 [cytosol] + NAD+ [cytosol]
   Genes: PTGR1

72. (arm)
   10,11-dihydro-12-oxo-LTB4 + H+ + NADPH -> pmet_HMR_1231  (cytosol)
   Genes: DHRS4 or CBR1 or CBR3

73. (No1)
   1.5518e-06 prot_Q9BTZ2 [extracellular] + pmet_HMR_1231 [cytosol] -> 10,11-dihydro-LTB4 [cytosol] + NADP+ [cytosol]
   Genes: DHRS4

74. (No1)
   10,11-dihydro-LTB4 [cytosol] + H+ [cytosol] + NADPH [cytosol] + O2 [cytosol] + 0.0006065 prot_Q9HBI6 [extracellular] -> 20-OH-10,11-dihydro-LTB4 [cytosol] + H2O [cytosol] + NADP+ [cytosol]
   Genes: CYP4F11

75. (No1)
   20-OH-10,11-dihydro-LTB4 [cytosol] + H+ [cytosol] + NADPH [cytosol] + O2 [cytosol] + 0.0006065 prot_Q9HBI6 [extracellular] -> 10,11-dihydro-20-dihydroxy-LTB4 [cytosol] + H2O [cytosol] + NADP+ [cytosol]
   Genes: CYP4F11

76. (No1)
   10,11-dihydro-20-dihydroxy-LTB4 [cytosol] + H+ [cytosol] + NADPH [cytosol] + O2 [cytosol] + 0.0006065 prot_Q9HBI6 [extracellular] -> 10,11-dihydro-20-trihydroxy-LTB4 [cytosol] + H2O [cytosol] + NADP+ [cytosol]
   Genes: CYP4F11

77. HMR_1241
   10,11-dihydro-20-trihydroxy-LTB4 -> 20-COOH-10,11-dihydro-LTB4 + H+ + H2O  (cytosol)

78. (reversible)
   20-COOH-10,11-dihydro-LTB4 + H+ + H2O -> 10,11-dihydro-20-trihydroxy-LTB4  (cytosol)

79. (arm)
   20-COOH-10,11-dihydro-LTB4 + NADP+ -> pmet_HMR_1244  (cytosol)
   Genes: DHRS4 or CBR1 or CBR3

80. (No1)
   1.1431e-06 prot_Q9BTZ2 [extracellular] + pmet_HMR_1244 [cytosol] -> 20-COOH-LTB4 [cytosol] + H+ [cytosol] + NADPH [cytosol]
   Genes: DHRS4

81. (arm)
   20-COOH-LTB4 + 2 H+ + NADH -> pmet_HMR_1132  (cytosol)
   Genes: ALDH3A2 or ALDH2 or ALDH1B1 or ALDH9A1 or ALDH7A1

82. (No1)
   1.1574e-06 prot_P51648 [extracellular] + pmet_HMR_1132 [cytosol] -> 20-oxo-LTB4 [cytosol] + H2O [cytosol] + NAD+ [cytosol]
   Genes: ALDH3A2

83. (reversible) (No1)
   20-oxo-LTB4 [cytosol] + H+ [cytosol] + NADH [cytosol] + 5.4466e-07 prot_P11766 [extracellular] -> 20-OH-LTB4 [cytosol] + NAD+ [cytosol]
   Genes: ADH5

84. (No1)
   20-OH-LTB4 [cytosol] + NAD+ [cytosol] + 1.5288e-07 prot_P11766 [extracellular] -> 20-oxo-LTB4 [cytosol] + H+ [cytosol] + NADH [cytosol]
   Genes: ADH5

85. (reversible) (arm)
   20-oxo-LTB4 + H2O + NAD+ -> pmet_HMR_1132_REV  (cytosol)
   Genes: ALDH3A2 or ALDH2 or ALDH1B1 or ALDH9A1 or ALDH7A1

86. (reversible) (No1)
   7.9365e-05 prot_P51648 [extracellular] + pmet_HMR_1132_REV [cytosol] -> 20-COOH-LTB4 [cytosol] + 2 H+ [cytosol] + NADH [cytosol]
   Genes: ALDH3A2

87. (arm)
   20-COOH-LTB4 + ATP + CoA -> pmet_HMR_1248  (cytosol)
   Genes: ACSL4 or ACSL3 or SLC27A2 or ACSL1 or ACSL5

88. (No1)
   0.0095785 prot_O60488 [extracellular] + pmet_HMR_1248 [cytosol] -> 20-CoA-20-oxo-LTB4 [cytosol] + AMP [cytosol] + PPi [cytosol]
   Genes: ACSL4

89. (reversible) (arm)
   20-CoA-20-oxo-LTB4 + AMP + PPi -> pmet_HMR_1248_REV  (cytosol)
   Genes: ACSL4 or ACSL3 or SLC27A2 or ACSL1 or ACSL5

90. (reversible) (No1)
   0.00023148 prot_O60488 [extracellular] + pmet_HMR_1248_REV [cytosol] -> 20-COOH-LTB4 [cytosol] + ATP [cytosol] + CoA [cytosol]
   Genes: ACSL4

91. (reversible) (No2)
   0.00023148 prot_O95573 [extracellular] + pmet_HMR_1248_REV [cytosol] -> 20-COOH-LTB4 [cytosol] + ATP [cytosol] + CoA [cytosol]
   Genes: ACSL3

92. (reversible) (No3)
   0.00023148 prot_O14975 [extracellular] + pmet_HMR_1248_REV [cytosol] -> 20-COOH-LTB4 [cytosol] + ATP [cytosol] + CoA [cytosol]
   Genes: SLC27A2

93. (reversible) (No4)
   0.00023148 prot_P33121 [extracellular] + pmet_HMR_1248_REV [cytosol] -> 20-COOH-LTB4 [cytosol] + ATP [cytosol] + CoA [cytosol]
   Genes: ACSL1

94. (reversible) (No5)
   0.00023148 prot_Q9ULC5 [extracellular] + pmet_HMR_1248_REV [cytosol] -> 20-COOH-LTB4 [cytosol] + ATP [cytosol] + CoA [cytosol]
   Genes: ACSL5

95. (No2)
   0.0095785 prot_O95573 [extracellular] + pmet_HMR_1248 [cytosol] -> 20-CoA-20-oxo-LTB4 [cytosol] + AMP [cytosol] + PPi [cytosol]
   Genes: ACSL3

96. (No3)
   0.0095785 prot_O14975 [extracellular] + pmet_HMR_1248 [cytosol] -> 20-CoA-20-oxo-LTB4 [cytosol] + AMP [cytosol] + PPi [cytosol]
   Genes: SLC27A2

97. (No4)
   0.0095785 prot_P33121 [extracellular] + pmet_HMR_1248 [cytosol] -> 20-CoA-20-oxo-LTB4 [cytosol] + AMP [cytosol] + PPi [cytosol]
   Genes: ACSL1

98. (No5)
   0.0095785 prot_Q9ULC5 [extracellular] + pmet_HMR_1248 [cytosol] -> 20-CoA-20-oxo-LTB4 [cytosol] + AMP [cytosol] + PPi [cytosol]
   Genes: ACSL5

99. (reversible) (No2)
   7.9365e-05 prot_P05091 [extracellular] + pmet_HMR_1132_REV [cytosol] -> 20-COOH-LTB4 [cytosol] + 2 H+ [cytosol] + NADH [cytosol]
   Genes: ALDH2

100. (reversible) (No3)
   7.9365e-05 prot_P30837 [extracellular] + pmet_HMR_1132_REV [cytosol] -> 20-COOH-LTB4 [cytosol] + 2 H+ [cytosol] + NADH [cytosol]
   Genes: ALDH1B1

101. (reversible) (No4)
   7.9365e-05 prot_P49189 [extracellular] + pmet_HMR_1132_REV [cytosol] -> 20-COOH-LTB4 [cytosol] + 2 H+ [cytosol] + NADH [cytosol]
   Genes: ALDH9A1

102. (reversible) (No5)
   7.9365e-05 prot_P49419 [extracellular] + pmet_HMR_1132_REV [cytosol] -> 20-COOH-LTB4 [cytosol] + 2 H+ [cytosol] + NADH [cytosol]
   Genes: ALDH7A1

103. (No1)
   20-OH-LTB4 [cytosol] + H+ [cytosol] + NADPH [cytosol] + O2 [cytosol] + 0.0006065 prot_Q9HBI6 [extracellular] -> 20-dihydroxy-LTB4 [cytosol] + H2O [cytosol] + NADP+ [cytosol]
   Genes: CYP4F11

104. (No1)
   20-dihydroxy-LTB4 [cytosol] + H+ [cytosol] + NADPH [cytosol] + O2 [cytosol] + 0.0006065 prot_Q9HBI6 [extracellular] -> 20-trihydroxy-LTB4 [cytosol] + H2O [cytosol] + NADP+ [cytosol]
   Genes: CYP4F11

105. (No2)
   1.1574e-06 prot_P05091 [extracellular] + pmet_HMR_1132 [cytosol] -> 20-oxo-LTB4 [cytosol] + H2O [cytosol] + NAD+ [cytosol]
   Genes: ALDH2

106. (No3)
   1.1574e-06 prot_P30837 [extracellular] + pmet_HMR_1132 [cytosol] -> 20-oxo-LTB4 [cytosol] + H2O [cytosol] + NAD+ [cytosol]
   Genes: ALDH1B1

107. (No4)
   1.1574e-06 prot_P49189 [extracellular] + pmet_HMR_1132 [cytosol] -> 20-oxo-LTB4 [cytosol] + H2O [cytosol] + NAD+ [cytosol]
   Genes: ALDH9A1

108. (No5)
   1.1574e-06 prot_P49419 [extracellular] + pmet_HMR_1132 [cytosol] -> 20-oxo-LTB4 [cytosol] + H2O [cytosol] + NAD+ [cytosol]
   Genes: ALDH7A1

109. (No2)
   1.1431e-06 prot_P16152 [extracellular] + pmet_HMR_1244 [cytosol] -> 20-COOH-LTB4 [cytosol] + H+ [cytosol] + NADPH [cytosol]
   Genes: CBR1

110. (No3)
   1.1431e-06 prot_O75828 [extracellular] + pmet_HMR_1244 [cytosol] -> 20-COOH-LTB4 [cytosol] + H+ [cytosol] + NADPH [cytosol]
   Genes: CBR3

111. (reversible) (arm)
   10,11-dihydro-LTB4 + ATP + CoA -> pmet_HMR_1263_REV  (cytosol)
   Genes: ACSL4 or ACSL3 or SLC27A2 or ACSL1 or ACSL5

112. (reversible) (No1)
   0.0095785 prot_O60488 [extracellular] + pmet_HMR_1263_REV [cytosol] -> 10,11-dihydro-LTB4-CoA [cytosol] + AMP [cytosol] + PPi [cytosol]
   Genes: ACSL4

113. (arm)
   10,11-dihydro-LTB4-CoA + AMP + PPi -> pmet_HMR_1263  (cytosol)
   Genes: ACSL4 or ACSL3 or SLC27A2 or ACSL1 or ACSL5

114. (No1)
   0.00023148 prot_O60488 [extracellular] + pmet_HMR_1263 [cytosol] -> 10,11-dihydro-LTB4 [cytosol] + ATP [cytosol] + CoA [cytosol]
   Genes: ACSL4

115. (No2)
   0.00023148 prot_O95573 [extracellular] + pmet_HMR_1263 [cytosol] -> 10,11-dihydro-LTB4 [cytosol] + ATP [cytosol] + CoA [cytosol]
   Genes: ACSL3

116. (No3)
   0.00023148 prot_O14975 [extracellular] + pmet_HMR_1263 [cytosol] -> 10,11-dihydro-LTB4 [cytosol] + ATP [cytosol] + CoA [cytosol]
   Genes: SLC27A2

117. (No4)
   0.00023148 prot_P33121 [extracellular] + pmet_HMR_1263 [cytosol] -> 10,11-dihydro-LTB4 [cytosol] + ATP [cytosol] + CoA [cytosol]
   Genes: ACSL1

118. (No5)
   0.00023148 prot_Q9ULC5 [extracellular] + pmet_HMR_1263 [cytosol] -> 10,11-dihydro-LTB4 [cytosol] + ATP [cytosol] + CoA [cytosol]
   Genes: ACSL5

119. (reversible) (No2)
   0.0095785 prot_O95573 [extracellular] + pmet_HMR_1263_REV [cytosol] -> 10,11-dihydro-LTB4-CoA [cytosol] + AMP [cytosol] + PPi [cytosol]
   Genes: ACSL3

120. (reversible) (No3)
   0.0095785 prot_O14975 [extracellular] + pmet_HMR_1263_REV [cytosol] -> 10,11-dihydro-LTB4-CoA [cytosol] + AMP [cytosol] + PPi [cytosol]
   Genes: SLC27A2

121. (reversible) (No4)
   0.0095785 prot_P33121 [extracellular] + pmet_HMR_1263_REV [cytosol] -> 10,11-dihydro-LTB4-CoA [cytosol] + AMP [cytosol] + PPi [cytosol]
   Genes: ACSL1

122. (reversible) (No5)
   0.0095785 prot_Q9ULC5 [extracellular] + pmet_HMR_1263_REV [cytosol] -> 10,11-dihydro-LTB4-CoA [cytosol] + AMP [cytosol] + PPi [cytosol]
   Genes: ACSL5

123. (No2)
   1.5518e-06 prot_P16152 [extracellular] + pmet_HMR_1231 [cytosol] -> 10,11-dihydro-LTB4 [cytosol] + NADP+ [cytosol]
   Genes: CBR1

124. (No3)
   1.5518e-06 prot_O75828 [extracellular] + pmet_HMR_1231 [cytosol] -> 10,11-dihydro-LTB4 [cytosol] + NADP+ [cytosol]
   Genes: CBR3

125. (reversible) (arm)
   10,11-dihydro-12-oxo-LTB4 + H+ + NADPH -> pmet_HMR_1280_REV  (cytosol)
   Genes: DHRS4 or CBR1 or CBR3

126. (reversible) (No1)
   1.5518e-06 prot_Q9BTZ2 [extracellular] + pmet_HMR_1280_REV [cytosol] -> 10,11-dihydro-12-epi-LTB4 [cytosol] + NADP+ [cytosol]
   Genes: DHRS4

127. (arm)
   10,11-dihydro-12-epi-LTB4 + NADP+ -> pmet_HMR_1280  (cytosol)
   Genes: DHRS4 or CBR1 or CBR3

128. (No1)
   1.1431e-06 prot_Q9BTZ2 [extracellular] + pmet_HMR_1280 [cytosol] -> 10,11-dihydro-12-oxo-LTB4 [cytosol] + H+ [cytosol] + NADPH [cytosol]
   Genes: DHRS4

129. (No2)
   1.1431e-06 prot_P16152 [extracellular] + pmet_HMR_1280 [cytosol] -> 10,11-dihydro-12-oxo-LTB4 [cytosol] + H+ [cytosol] + NADPH [cytosol]
   Genes: CBR1

130. (No3)
   1.1431e-06 prot_O75828 [extracellular] + pmet_HMR_1280 [cytosol] -> 10,11-dihydro-12-oxo-LTB4 [cytosol] + H+ [cytosol] + NADPH [cytosol]
   Genes: CBR3

131. (reversible) (No2)
   1.5518e-06 prot_P16152 [extracellular] + pmet_HMR_1280_REV [cytosol] -> 10,11-dihydro-12-epi-LTB4 [cytosol] + NADP+ [cytosol]
   Genes: CBR1

132. (reversible) (No3)
   1.5518e-06 prot_O75828 [extracellular] + pmet_HMR_1280_REV [cytosol] -> 10,11-dihydro-12-epi-LTB4 [cytosol] + NADP+ [cytosol]
   Genes: CBR3

133. (No2)
   4.7893e-05 prot_Q53GQ0 [extracellular] + pmet_HMR_1228 [cytosol] -> 10,11-dihydro-12-oxo-LTB4 [cytosol] + NAD+ [cytosol]
   Genes: HSD17B12

134. (reversible) (No2)
   2.8935e-08 prot_Q9H4Y5 [extracellular] + pmet_HMR_1119_REV [cytosol] -> 12-keto-LTB4 [cytosol] + GSH [cytosol]
   Genes: GSTO2

135. (reversible) (No3)
   2.8935e-08 prot_P09211 [extracellular] + pmet_HMR_1119_REV [cytosol] -> 12-keto-LTB4 [cytosol] + GSH [cytosol]
   Genes: GSTP1

136. (reversible) (No4)
   2.8935e-08 prot_Q99735 [extracellular] + pmet_HMR_1119_REV [cytosol] -> 12-keto-LTB4 [cytosol] + GSH [cytosol]
   Genes: MGST2

137. (reversible) (No5)
   2.8935e-08 prot_O43708 [extracellular] + pmet_HMR_1119_REV [cytosol] -> 12-keto-LTB4 [cytosol] + GSH [cytosol]
   Genes: GSTZ1

138. (reversible) (No6)
   2.8935e-08 prot_P0CG30 [extracellular] + pmet_HMR_1119_REV [cytosol] -> 12-keto-LTB4 [cytosol] + GSH [cytosol]
   Genes: GSTT2B

139. (reversible) (No7)
   2.8935e-08 prot_P21266 [extracellular] + pmet_HMR_1119_REV [cytosol] -> 12-keto-LTB4 [cytosol] + GSH [cytosol]
   Genes: GSTM3

140. (reversible) (No8)
   2.8935e-08 prot_O14880 [extracellular] + pmet_HMR_1119_REV [cytosol] -> 12-keto-LTB4 [cytosol] + GSH [cytosol]
   Genes: MGST3

141. (reversible) (No9)
   3.7037e-06 prot_O14684 [extracellular] + pmet_HMR_1119_REV [cytosol] -> 12-keto-LTB4 [cytosol] + GSH [cytosol]
   Genes: PTGES

142. (reversible) (No10)
   2.8935e-08 prot_P78417 [extracellular] + pmet_HMR_1119_REV [cytosol] -> 12-keto-LTB4 [cytosol] + GSH [cytosol]
   Genes: GSTO1

143. (reversible) (No11)
   2.8935e-08 prot_Q03013 [extracellular] + pmet_HMR_1119_REV [cytosol] -> 12-keto-LTB4 [cytosol] + GSH [cytosol]
   Genes: GSTM4

144. (reversible) (No12)
   2.8935e-08 prot_O15217 [extracellular] + pmet_HMR_1119_REV [cytosol] -> 12-keto-LTB4 [cytosol] + GSH [cytosol]
   Genes: GSTA4

145. (reversible) (No13)
   2.8935e-08 prot_Q9Y2Q3 [extracellular] + pmet_HMR_1119_REV [cytosol] -> 12-keto-LTB4 [cytosol] + GSH [cytosol]
   Genes: GSTK1

146. (reversible) (No14)
   2.8935e-08 prot_P28161 [extracellular] + pmet_HMR_1119_REV [cytosol] -> 12-keto-LTB4 [cytosol] + GSH [cytosol]
   Genes: GSTM2

147. (reversible) (arm)
   12-oxo-c-LTB3 + H+ + NADPH -> pmet_HMR_1123_REV  (cytosol)
   Genes: DHRS4 or CBR1 or CBR3

148. (reversible) (No1)
   1.5518e-06 prot_Q9BTZ2 [extracellular] + pmet_HMR_1123_REV [cytosol] -> 10,11-dihydro-12R-hydroxy-LTC4 [cytosol] + NADP+ [cytosol]
   Genes: DHRS4

149. (arm)
   10,11-dihydro-12R-hydroxy-LTC4 + NADP+ -> pmet_HMR_1123  (cytosol)
   Genes: DHRS4 or CBR1 or CBR3

150. (No1)
   1.1431e-06 prot_Q9BTZ2 [extracellular] + pmet_HMR_1123 [cytosol] -> 12-oxo-c-LTB3 [cytosol] + H+ [cytosol] + NADPH [cytosol]
   Genes: DHRS4

151. (No2)
   1.1431e-06 prot_P16152 [extracellular] + pmet_HMR_1123 [cytosol] -> 12-oxo-c-LTB3 [cytosol] + H+ [cytosol] + NADPH [cytosol]
   Genes: CBR1

152. (No3)
   1.1431e-06 prot_O75828 [extracellular] + pmet_HMR_1123 [cytosol] -> 12-oxo-c-LTB3 [cytosol] + H+ [cytosol] + NADPH [cytosol]
   Genes: CBR3

153. (reversible) (No2)
   1.5518e-06 prot_P16152 [extracellular] + pmet_HMR_1123_REV [cytosol] -> 10,11-dihydro-12R-hydroxy-LTC4 [cytosol] + NADP+ [cytosol]
   Genes: CBR1

154. (reversible) (No3)
   1.5518e-06 prot_O75828 [extracellular] + pmet_HMR_1123_REV [cytosol] -> 10,11-dihydro-12R-hydroxy-LTC4 [cytosol] + NADP+ [cytosol]
   Genes: CBR3

155. (No2)
   2.0276e-07 prot_Q9H4Y5 [extracellular] + pmet_HMR_1119 [cytosol] -> 12-oxo-c-LTB3 [cytosol]
   Genes: GSTO2

156. (No3)
   2.0276e-07 prot_P09211 [extracellular] + pmet_HMR_1119 [cytosol] -> 12-oxo-c-LTB3 [cytosol]
   Genes: GSTP1

157. (No4)
   2.0276e-07 prot_Q99735 [extracellular] + pmet_HMR_1119 [cytosol] -> 12-oxo-c-LTB3 [cytosol]
   Genes: MGST2

158. (No5)
   2.0276e-07 prot_O43708 [extracellular] + pmet_HMR_1119 [cytosol] -> 12-oxo-c-LTB3 [cytosol]
   Genes: GSTZ1

159. (No6)
   2.0276e-07 prot_P0CG30 [extracellular] + pmet_HMR_1119 [cytosol] -> 12-oxo-c-LTB3 [cytosol]
   Genes: GSTT2B

160. (No7)
   2.0276e-07 prot_P21266 [extracellular] + pmet_HMR_1119 [cytosol] -> 12-oxo-c-LTB3 [cytosol]
   Genes: GSTM3

161. (No8)
   2.0276e-07 prot_O14880 [extracellular] + pmet_HMR_1119 [cytosol] -> 12-oxo-c-LTB3 [cytosol]
   Genes: MGST3

162. (No9)
   3.7037e-06 prot_O14684 [extracellular] + pmet_HMR_1119 [cytosol] -> 12-oxo-c-LTB3 [cytosol]
   Genes: PTGES

163. (No10)
   2.0276e-07 prot_P78417 [extracellular] + pmet_HMR_1119 [cytosol] -> 12-oxo-c-LTB3 [cytosol]
   Genes: GSTO1

164. (No11)
   2.0276e-07 prot_Q03013 [extracellular] + pmet_HMR_1119 [cytosol] -> 12-oxo-c-LTB3 [cytosol]
   Genes: GSTM4

165. (No12)
   2.0276e-07 prot_O15217 [extracellular] + pmet_HMR_1119 [cytosol] -> 12-oxo-c-LTB3 [cytosol]
   Genes: GSTA4

166. (No13)
   2.0276e-07 prot_Q9Y2Q3 [extracellular] + pmet_HMR_1119 [cytosol] -> 12-oxo-c-LTB3 [cytosol]
   Genes: GSTK1

167. (No14)
   2.0276e-07 prot_P28161 [extracellular] + pmet_HMR_1119 [cytosol] -> 12-oxo-c-LTB3 [cytosol]
   Genes: GSTM2

168. (No2)
   1.1292e-06 prot_P16152 [extracellular] + pmet_HMR_1100 [cytosol] -> 12-keto-LTB4 [cytosol] + H+ [cytosol] + NADH [cytosol]
   Genes: CBR1

169. (No3)
   1.1292e-06 prot_O75828 [extracellular] + pmet_HMR_1100 [cytosol] -> 12-keto-LTB4 [cytosol] + H+ [cytosol] + NADH [cytosol]
   Genes: CBR3

170. (No1)
   H+ [cytosol] + leukotriene B4 [cytosol] + NADPH [cytosol] + O2 [cytosol] + 0.0006065 prot_Q9HBI6 [extracellular] -> 20-OH-LTB4 [cytosol] + H2O [cytosol] + NADP+ [cytosol]
   Genes: CYP4F11

171. (No2)
   pmet_HMR_1080 [cytosol] + 1.8643e-05 prot_Q9H4A4 [extracellular] -> leukotriene B4 [cytosol]
   Genes: RNPEP

172. (arm)
   H+ + leukotriene C4 -> pmet_HMR_1084  (extracellular)
   Genes: GGT5 or GGT1 or GGT7

173. (No1)
   2.4155e-07 prot_P36269 + pmet_HMR_1084 -> 5-L-gamma-glutamyl + LTD4  (extracellular)
   Genes: GGT5

174. (No2)
   2.4155e-07 prot_P19440 + pmet_HMR_1084 -> 5-L-gamma-glutamyl + LTD4  (extracellular)
   Genes: GGT1

175. (No3)
   2.4155e-07 prot_Q9UJ14 + pmet_HMR_1084 -> 5-L-gamma-glutamyl + LTD4  (extracellular)
   Genes: GGT7

176. (arm)
   leukotriene B4 + NAD+ -> pmet_HMR_1101  (mitochondria)
   Genes: DHRS4 or CBR1 or CBR3

177. (No1)
   1.1292e-06 prot_Q9BTZ2 [extracellular] + pmet_HMR_1101 [mitochondria] -> 12-keto-LTB4 [mitochondria] + H+ [mitochondria] + NADH [mitochondria]
   Genes: DHRS4

178. (arm)
   12-keto-LTB4 + GSH -> pmet_HMR_1120  (mitochondria)
   Genes: MGST1 or GSTO2 or GSTP1 or MGST2 or GSTT2 or GSTZ1 or GSTT2B or GSTM3 or MGST3 or PTGES or GSTO1 or GSTM4 or GSTA4 or GSTK1 or GSTM2

179. (No1)
   2.0276e-07 prot_P10620 [extracellular] + pmet_HMR_1120 [mitochondria] -> 12-oxo-c-LTB3 [mitochondria]
   Genes: MGST1

180. (reversible) (arm)
   12-oxo-c-LTB3 -> pmet_HMR_1120_REV  (mitochondria)
   Genes: MGST1 or GSTO2 or GSTP1 or MGST2 or GSTT2 or GSTZ1 or GSTT2B or GSTM3 or MGST3 or PTGES or GSTO1 or GSTM4 or GSTA4 or GSTK1 or GSTM2

181. (reversible) (No1)
   2.8935e-08 prot_P10620 [extracellular] + pmet_HMR_1120_REV [mitochondria] -> 12-keto-LTB4 [mitochondria] + GSH [mitochondria]
   Genes: MGST1

182. (arm)
   12-keto-LTB4 + H+ + NADH -> pmet_HMR_1229  (mitochondria)
   Genes: PTGR1 or HSD17B12

183. (No1)
   3.7037e-06 prot_Q14914 [extracellular] + pmet_HMR_1229 [mitochondria] -> 10,11-dihydro-12-oxo-LTB4 [mitochondria] + NAD+ [mitochondria]
   Genes: PTGR1

184. (arm)
   10,11-dihydro-12-oxo-LTB4 + H+ + NADPH -> pmet_HMR_1232  (mitochondria)
   Genes: DHRS4 or CBR1 or CBR3

185. (No1)
   1.5518e-06 prot_Q9BTZ2 [extracellular] + pmet_HMR_1232 [mitochondria] -> 10,11-dihydro-LTB4 [mitochondria] + NADP+ [mitochondria]
   Genes: DHRS4

186. (reversible) (arm)
   10,11-dihydro-LTB4 + ATP + CoA -> pmet_HMR_1264_REV  (mitochondria)
   Genes: ACSL4 or ACSL3 or SLC27A2 or ACSL1 or ACSL5

187. (reversible) (No1)
   0.0095785 prot_O60488 [extracellular] + pmet_HMR_1264_REV [mitochondria] -> 10,11-dihydro-LTB4-CoA [mitochondria] + AMP [mitochondria] + PPi [mitochondria]
   Genes: ACSL4

188. (arm)
   10,11-dihydro-LTB4-CoA + AMP + PPi -> pmet_HMR_1264  (mitochondria)
   Genes: ACSL4 or ACSL3 or SLC27A2 or ACSL1 or ACSL5

189. (No1)
   0.00023148 prot_O60488 [extracellular] + pmet_HMR_1264 [mitochondria] -> 10,11-dihydro-LTB4 [mitochondria] + ATP [mitochondria] + CoA [mitochondria]
   Genes: ACSL4

190. (No2)
   0.00023148 prot_O95573 [extracellular] + pmet_HMR_1264 [mitochondria] -> 10,11-dihydro-LTB4 [mitochondria] + ATP [mitochondria] + CoA [mitochondria]
   Genes: ACSL3

191. (No3)
   0.00023148 prot_O14975 [extracellular] + pmet_HMR_1264 [mitochondria] -> 10,11-dihydro-LTB4 [mitochondria] + ATP [mitochondria] + CoA [mitochondria]
   Genes: SLC27A2

192. (No4)
   0.00023148 prot_P33121 [extracellular] + pmet_HMR_1264 [mitochondria] -> 10,11-dihydro-LTB4 [mitochondria] + ATP [mitochondria] + CoA [mitochondria]
   Genes: ACSL1

193. (No5)
   0.00023148 prot_Q9ULC5 [extracellular] + pmet_HMR_1264 [mitochondria] -> 10,11-dihydro-LTB4 [mitochondria] + ATP [mitochondria] + CoA [mitochondria]
   Genes: ACSL5

194. (arm)
   10,11-dihydro-LTB4-CoA + O2 -> pmet_HMR_1270  (mitochondria)
   Genes: ACOX3 or ACOX1

195. (No1)
   12.8601 prot_O15254 [extracellular] + pmet_HMR_1270 [mitochondria] -> 5(S),12(R)-dihydroxy-eicosa-2,8-trans-6,14-cis-tetraenoyl-CoA [mitochondria] + H2O2 [mitochondria]
   Genes: ACOX3

196. (No1)
   5(S),12(R)-dihydroxy-eicosa-2,8-trans-6,14-cis-tetraenoyl-CoA [mitochondria] + H2O [mitochondria] + 4.9017e-08 prot_P30084 [extracellular] + 4.9017e-08 prot_P40939 [extracellular] + 4.9017e-08 prot_Q08426 [extracellular] -> 3(S),5(S),12(R)-trihydroxy-eicosa-8-trans-6,14-cis-trienoyl-CoA [mitochondria]
   Genes: HADHA and EHHADH and ECHS1

197. (No1)
   3(S),5(S),12(R)-trihydroxy-eicosa-8-trans-6,14-cis-trienoyl-CoA [mitochondria] + NAD+ [mitochondria] + 1.5288e-07 prot_P40939 [extracellular] + 1.5288e-07 prot_Q16836 [extracellular] + 1.5288e-07 prot_Q99714 [extracellular] -> 3-oxo-5(S),12(R)-dihydroxy-eicosa-8-trans-6,14-cis-trienoyl-CoA [mitochondria] + H+ [mitochondria] + NADH [mitochondria]
   Genes: HSD17B10 and HADHA and HADH

198. (No1)
   3-oxo-5(S),12(R)-dihydroxy-eicosa-8-trans-6,14-cis-trienoyl-CoA [mitochondria] + CoA [mitochondria] + 1.8769e-05 prot_P40939 [extracellular] + 1.8769e-05 prot_P42765 [extracellular] + 1.8769e-05 prot_P55084 [extracellular] -> 3(S),10(R)-OH-octadeca-6-trans-4,12-cis-trienoyl-CoA [mitochondria] + acetyl-CoA [mitochondria]
   Genes: HADHA and HADHB and ACAA2

199. (arm)
   3(S),10(R)-OH-octadeca-6-trans-4,12-cis-trienoyl-CoA + H2O -> pmet_HMR_1278  (mitochondria)
   Genes: ACOT7 or ACOT2 or ACOT4 or ACOT1

200. (No1)
   8.4175e-07 prot_O00154 [extracellular] + pmet_HMR_1278 [mitochondria] -> 3(S),10(R)-OH-octadeca-6-trans-4,12-cis-trienoate [mitochondria] + CoA [mitochondria] + H+ [mitochondria]
   Genes: ACOT7

201. (No2)
   8.4175e-07 prot_P49753 [extracellular] + pmet_HMR_1278 [mitochondria] -> 3(S),10(R)-OH-octadeca-6-trans-4,12-cis-trienoate [mitochondria] + CoA [mitochondria] + H+ [mitochondria]
   Genes: ACOT2

202. (No3)
   8.4175e-07 prot_Q8N9L9 [extracellular] + pmet_HMR_1278 [mitochondria] -> 3(S),10(R)-OH-octadeca-6-trans-4,12-cis-trienoate [mitochondria] + CoA [mitochondria] + H+ [mitochondria]
   Genes: ACOT4

203. (No4)
   8.4175e-07 prot_Q86TX2 [extracellular] + pmet_HMR_1278 [mitochondria] -> 3(S),10(R)-OH-octadeca-6-trans-4,12-cis-trienoate [mitochondria] + CoA [mitochondria] + H+ [mitochondria]
   Genes: ACOT1

204. (No2)
   12.8601 prot_Q15067 [extracellular] + pmet_HMR_1270 [mitochondria] -> 5(S),12(R)-dihydroxy-eicosa-2,8-trans-6,14-cis-tetraenoyl-CoA [mitochondria] + H2O2 [mitochondria]
   Genes: ACOX1

205. (reversible) (No2)
   0.0095785 prot_O95573 [extracellular] + pmet_HMR_1264_REV [mitochondria] -> 10,11-dihydro-LTB4-CoA [mitochondria] + AMP [mitochondria] + PPi [mitochondria]
   Genes: ACSL3

206. (reversible) (No3)
   0.0095785 prot_O14975 [extracellular] + pmet_HMR_1264_REV [mitochondria] -> 10,11-dihydro-LTB4-CoA [mitochondria] + AMP [mitochondria] + PPi [mitochondria]
   Genes: SLC27A2

207. (reversible) (No4)
   0.0095785 prot_P33121 [extracellular] + pmet_HMR_1264_REV [mitochondria] -> 10,11-dihydro-LTB4-CoA [mitochondria] + AMP [mitochondria] + PPi [mitochondria]
   Genes: ACSL1

208. (reversible) (No5)
   0.0095785 prot_Q9ULC5 [extracellular] + pmet_HMR_1264_REV [mitochondria] -> 10,11-dihydro-LTB4-CoA [mitochondria] + AMP [mitochondria] + PPi [mitochondria]
   Genes: ACSL5

209. (No2)
   1.5518e-06 prot_P16152 [extracellular] + pmet_HMR_1232 [mitochondria] -> 10,11-dihydro-LTB4 [mitochondria] + NADP+ [mitochondria]
   Genes: CBR1

210. (No3)
   1.5518e-06 prot_O75828 [extracellular] + pmet_HMR_1232 [mitochondria] -> 10,11-dihydro-LTB4 [mitochondria] + NADP+ [mitochondria]
   Genes: CBR3

211. (reversible) (arm)
   10,11-dihydro-12-oxo-LTB4 + H+ + NADPH -> pmet_HMR_1281_REV  (mitochondria)
   Genes: DHRS4 or CBR1 or CBR3

212. (reversible) (No1)
   1.5518e-06 prot_Q9BTZ2 [extracellular] + pmet_HMR_1281_REV [mitochondria] -> 10,11-dihydro-12-epi-LTB4 [mitochondria] + NADP+ [mitochondria]
   Genes: DHRS4

213. (arm)
   10,11-dihydro-12-epi-LTB4 + NADP+ -> pmet_HMR_1281  (mitochondria)
   Genes: DHRS4 or CBR1 or CBR3

214. (No1)
   1.1431e-06 prot_Q9BTZ2 [extracellular] + pmet_HMR_1281 [mitochondria] -> 10,11-dihydro-12-oxo-LTB4 [mitochondria] + H+ [mitochondria] + NADPH [mitochondria]
   Genes: DHRS4

215. (No2)
   1.1431e-06 prot_P16152 [extracellular] + pmet_HMR_1281 [mitochondria] -> 10,11-dihydro-12-oxo-LTB4 [mitochondria] + H+ [mitochondria] + NADPH [mitochondria]
   Genes: CBR1

216. (No3)
   1.1431e-06 prot_O75828 [extracellular] + pmet_HMR_1281 [mitochondria] -> 10,11-dihydro-12-oxo-LTB4 [mitochondria] + H+ [mitochondria] + NADPH [mitochondria]
   Genes: CBR3

217. (reversible) (No2)
   1.5518e-06 prot_P16152 [extracellular] + pmet_HMR_1281_REV [mitochondria] -> 10,11-dihydro-12-epi-LTB4 [mitochondria] + NADP+ [mitochondria]
   Genes: CBR1

218. (reversible) (No3)
   1.5518e-06 prot_O75828 [extracellular] + pmet_HMR_1281_REV [mitochondria] -> 10,11-dihydro-12-epi-LTB4 [mitochondria] + NADP+ [mitochondria]
   Genes: CBR3

219. (No2)
   4.7893e-05 prot_Q53GQ0 [extracellular] + pmet_HMR_1229 [mitochondria] -> 10,11-dihydro-12-oxo-LTB4 [mitochondria] + NAD+ [mitochondria]
   Genes: HSD17B12

220. (reversible) (No2)
   2.8935e-08 prot_Q9H4Y5 [extracellular] + pmet_HMR_1120_REV [mitochondria] -> 12-keto-LTB4 [mitochondria] + GSH [mitochondria]
   Genes: GSTO2

221. (reversible) (No3)
   2.8935e-08 prot_P09211 [extracellular] + pmet_HMR_1120_REV [mitochondria] -> 12-keto-LTB4 [mitochondria] + GSH [mitochondria]
   Genes: GSTP1

222. (reversible) (No4)
   2.8935e-08 prot_Q99735 [extracellular] + pmet_HMR_1120_REV [mitochondria] -> 12-keto-LTB4 [mitochondria] + GSH [mitochondria]
   Genes: MGST2

223. (reversible) (No5)
   2.8935e-08 prot_O43708 [extracellular] + pmet_HMR_1120_REV [mitochondria] -> 12-keto-LTB4 [mitochondria] + GSH [mitochondria]
   Genes: GSTZ1

224. (reversible) (No6)
   2.8935e-08 prot_P0CG30 [extracellular] + pmet_HMR_1120_REV [mitochondria] -> 12-keto-LTB4 [mitochondria] + GSH [mitochondria]
   Genes: GSTT2B

Subsystem: Leukotriene metabolism